iETEC_1333 (pascalaldo/bigg_models_data): Aromatic Acid Breakdown
Organism: an organism or community that the file does not name
12 reactions and 12 genes.
The model file names no subsystems; reactions are grouped by the subsystem or pathway that their identifiers have in BiGG, VMH, KEGG or MetaCyc, so a group may be only a fragment of its pathway.

- 3 Nitrotyramine + H2O + O2 => 4 Hydroxy 3 Nitro Phenylacetaldehyde + Hydrogen peroxide + Ammonium in the periplasm. 3 Nitrotyramine oxygen oxidoreductase deaminating flavin containing periplasm, encoded by ETEC_1461.
- 3 4 Dihydroxyphenylacetyl CoA + H2O => 3 4 Dihydroxyphenylacetaldehyde + CoA in the cytosol. Phenylacetyl CoA thioesterase, encoded by ETEC_1471.
- 3 4 Dihydroxyphenylacetaldehyde + H2O + NAD+ => 3 4 Dihydroxyphenylacetic acid + 2 H+ + NADH in the cytosol. aldehyde dehydrogenase 3 4 dihydroxyphenylacetaldehyde NAD (EC 1.2.1.29, 1.2.1.3, 1.2.1.5), encoded by ETEC_1460.
- 4 Hydroxyphenylacetaldehyde + H2O + NAD+ => 4-Hydroxyphenylacetate + 2 H+ + NADH in the cytosol. aldehyde dehydrogenase 4 hydroxyphenylacetaldehyde NAD (EC 1.2.1.53), encoded by ETEC_1460.
- 3 5 Dihydroxyphenylacetyl CoA + H2O => 3 5 Dihydroxyphenylacetic acid + CoA in the cytosol. Phenylacetyl CoA thioesterase, encoded by ETEC_1471.
- H2O + Phenylacetyl-CoA => CoA + Phenylacetic acid in the cytosol. Phenylacetyl CoA thioesterase (EC 3.1.2, 3.1.2.-, 3.1.2.20), encoded by ETEC_1471.
- 4 Hydroxy 3 Nitro Phenylacetaldehyde + H2O + NAD+ => 4 Hydroxy 3 Nitro Phenylacetic acid + 2 H+ + NADH in the cytosol. aldehyde dehydrogenase 4 hydroxy 3 nitrophenylacetaldehyde NAD, encoded by ETEC_1460.
- H2O + 4 Hydroxyphenylacetyl CoA => 4-Hydroxyphenylacetate + CoA in the cytosol. Phenylacetyl CoA thioesterase (EC 3.1.2, 3.1.2.20), encoded by ETEC_1471.
- 2 Hydroxyphenylacetyl CoA + H2O => 2 hydroxyphenylacetate + CoA in the cytosol. Phenylacetyl CoA thioesterase, encoded by ETEC_1471.
- H2 + O2 + Phenylacetyl-CoA => 2 3 Dihydroxy 2 3 dihydrophenylacetyl CoA in the cytosol. Phenylacetyl CoA oxygenase/reductase, encoded by (ETEC_1463 and ETEC_1464 and ETEC_1465 and ETEC_1466 and ETEC_1467) or (ETEC_1463 and ETEC_1464 and ETEC_1465 and ETEC_1466).
- Phenylacetic acid [extracellular space] <=> Phenylacetic acid [periplasm]. Phenylacetic acid transport via outer membrane porin, encoded by ETEC_0264 or ETEC_0997 or ETEC_1451 or ETEC_2349.
- 3 Hydroxyphenylacetyl CoA + H2O => 3 Hydroxyphenylacetic acid + CoA in the cytosol. Phenylacetyl CoA thioesterase (EC 3.1.2, 3.1.2.20, 3.1.2.23), encoded by ETEC_1471.